A KEGG organism pathway
Organism: Bifidobacterium breve 689b (Prokaryotes > Bacteria > Actinomycetota > Bifidobacterium)
Genes are placed on KEGG's reference pathway by orthology. The organism may not use every step.

[Reactions]
  O-Succinyl-L-homoserine + Hydrogen sulfide => Succinate + L-Homocysteine. O-Succinyl-L-homoserine + Hydrogen sulfide <=> L-Homocysteine + Succinate (R01288, EC 2.5.1.48). Catalysed by cystathionine gamma-synthase: B689b_0517.
  L-Homoserine => O-Succinyl-L-homoserine. Succinyl-CoA + L-Homoserine <=> CoA + O-Succinyl-L-homoserine (R01777, EC 2.3.1.46). Catalysed by homoserine O-succinyltransferase/O-acetyltransferase: B689b_0313.

This pathway is Sulfur metabolism - Bifidobacterium breve 689b.
KEGG pathway bbrv00920
Class: Metabolism > Energy metabolism
